A KEGG organism pathway
Organism: Achromobacter sp. HNDS-1 (Prokaryotes > Bacteria > Betaproteobacteria > Achromobacter)
The steps and any description are KEGG's general ones. This genome's genes are matched to them by orthology.
Only part of this genome's gene assignments is listed here.

Reactions:
- L-Alanine <=> D-Alanine (R00401, EC 5.1.1.1). Catalysed by alanine racemase: alr (ABFG95_03750), alr (ABFG95_18435).
- D-Alanine => D-Alanyl-D-alanine. ATP + 2 D-Alanine <=> ADP + Orthophosphate + D-Alanyl-D-alanine (R01150, EC 6.3.2.4). Catalysed by D-alanine-D-alanine ligase: ABFG95_18960.
- D-Glutamate => UDP-N-acetylmuramoyl-L-alanyl-D-glutamate. ATP + UDP-N-acetylmuramoyl-L-alanine + D-Glutamate <=> ADP + Orthophosphate + UDP-N-acetylmuramoyl-L-alanyl-D-glutamate (R02783, EC 6.3.2.9). Catalysed by UDP-N-acetylmuramoylalanine--D-glutamate ligase: murD (ABFG95_18940).
- L-Glutamate <=> D-Glutamate (R00260, EC 5.1.1.3). Catalysed by glutamate racemase: murI (ABFG95_09375).
- D-Serine <=> Pyruvate. D-Serine <=> Pyruvate + Ammonia (R00221, EC 4.3.1.18). Catalysed by D-serine dehydratase: ABFG95_02115.
- LL-2,6-Diaminoheptanedioate <=> meso-2,6-Diaminoheptanedioate (R02735, EC 5.1.1.7). Catalysed by diaminopimelate epimerase: dapF (ABFG95_13805).
- meso-2,6-Diaminoheptanedioate => L-Lysine. meso-2,6-Diaminoheptanedioate <=> L-Lysine + CO2 (R00451, EC 4.1.1.20). Catalysed by diaminopimelate decarboxylase: lysA (ABFG95_03645), lysA (ABFG95_14275).

The pathway described above: D-Amino acid metabolism - Achromobacter sp. HNDS-1
KEGG pathway achh00470
Class: Metabolism > Metabolism of other amino acids
